Cardiolipin Biosynthesis CL(12:0/14:0/16:0/20:1(11Z)) (SMP0005401, PW006199)

Organism: Saccharomyces cerevisiae
Category: Metabolite Pathway / Metabolic

Description
The biosynthesis of cardiolipin (CL) begins in the endoplasmic reticulum. Glycerone phosphate interacts with an NADPH resulting in the release of NADP and glycerol 3-phosphate. Glycerol 3-phosphate reacts with glycerol-3-phosphate O-acyltransferase resulting in the release of 1-acyl-sn-glycerol 3-phosphate (lysophosphatidic acid or LysoPA). The resulting compound reacts with an acyl-CoA via lysophosphatidate acyltransferase, resulting in the release of a phosphatidic acid (PA or 1,2-diacyl-sn-glycerol 3-phosphate). Phosphatidic acid is transported to the mitochondrial outer membrane. Once in, it gets transported into the mitochondrial inner membrane. The phosphatidic acid reacts with cytidine triphosphate through a phosphatidate cytidyltransferase resulting in the release of a CDP-diacylglycerol (CDP-DG). The resulting compound reacts with a glycerol 3-phosphate through a CDP-diacylglycerol-glycerol-3-phosphate 3-phosphatidyltransferase resulting in the release of cytidine monophosphate and phosphatidylglycerophosphate (PGP). PGP reacts with phosphatidylglycerophosphatase GEP4 resulting in the release of phosphatidylglycerol (PG). PG reacts with a CDP-DG through a cardiolipin synthase resulting in the release of CL and cytidine monophosphate. Cardiolipin remodelling begins with the removal of an acyl chain to form 1-monolysocardiolipin (1-MLCL) via the lipase Cld1p. This is followed by the enzyme Taz1p transferring an acyl chain from a phospholipid (e.g. phosphatidylcholine) to reform cardiolipin.

Reactions and transport
1. Hydrogen Ion + Glycerone phosphate + NADPH => NADP + Glycerol 3-phosphate
2. (2E)-Hexadecenoyl-CoA + Glycerol 3-phosphate => Coenzyme A + 1-palmitoylglycerol 3-phosphate; catalysed by Glycerol-3-phosphate O-acyltransferase (GPT2, SCT1)
3. Palmityl-CoA + 1-palmitoylglycerol 3-phosphate => Coenzyme A + PA(12:0/14:0); catalysed by oleoyl-CoA: lysophosphatidate acyltransferase (LOA1, ALE1, TGL4, SLC1, TGL5)
4. Transport: PA(12:0/14:0) [Mitochondrial Outer Membrane] => PA(12:0/14:0) [Inner Membrane]; transporter: Ups1/Mdm35p heterodimer (UPS1, MDM35)
5. Transport: PA(12:0/14:0) [Endoplasmic Reticulum] => PA(12:0/14:0) [Mitochondrial Outer Membrane]; transporter: ERMES COMPLEX (MMM1, MDM12, MDM10, MDM34)
6. Cytidine triphosphate + Hydrogen Ion + PA(12:0/14:0) => CDP-DG(12:0/14:0) + Pyrophosphate; catalysed by Phosphatidate cytidylyltransferase (CDS1, TAM41); EC 2.7.7.41
7. CDP-DG(12:0/14:0) + Glycerol 3-phosphate => Cytidine monophosphate + PGP(16:0/16:0) + Hydrogen Ion; catalysed by CDP-diacylglycerol--glycerol-3-phosphate 3-phosphatidyltransferase (PGS1); EC 2.7.8.5
8. Water + PGP(16:0/16:0) => PG(16:0/16:0) + Phosphate; catalysed by Phosphatidylglycerophosphatase GEP4, mitochondrial (GEP4); EC 3.1.3.27
9. PG(16:0/16:0) + CDP-DG(16:0/20:1(11Z)) => Cytidine monophosphate + Hydrogen Ion + CL(12:0/14:0/16:0/20:1(11Z)); catalysed by Cardiolipin synthase (CMP-forming) (CRD1); EC 2.7.8.41
10. CL(12:0/14:0/16:0/20:1(11Z)) => CL(12:0/14:0/16:0/20:1(11Z)) (the change is not specified)
11. CL(12:0/14:0/16:0/20:1(11Z)) => 1-MLCL(0:0/12:0/14:0/16:0); catalysed by lipase Cldp1 (CENPK1137D_3078)
12. 1-MLCL(0:0/12:0/14:0/16:0) => 2-MLCL(12:0/14:0/16:0/0:0)
13. 2-MLCL(12:0/14:0/16:0/0:0) => 2-MLCL(12:0/14:0/16:0/0:0) (the change is not specified)
14. 2-MLCL(12:0/14:0/16:0/0:0) => CL(12:0/14:0/16:0/20:1(11Z)); catalysed by transacylase Taz1p (CENPK1137D_1833)

Proteins
Glycerol-3-phosphate O-acyltransferase 2 (GPT2, P36148); Glycerol-3-phosphate O-acyltransferase 1 (SCT1, P32784); acyl-CoA:lyso-phospholipid acyltransferase (ALE1, Q08548); Probable 1-acyl-sn-glycerol-3-phosphate acyltransferase (SLC1, P33333); Lipase 4 (TGL4, P36165); Lysophosphatidic acid:oleoyl-CoA acyltransferase 1 (LOA1, Q06508); Lipase 5 (TGL5, Q12043); CDP-diacylglycerol--glycerol-3-phosphate 3-phosphatidyltransferase (PGS1, P25578); Phosphatidate cytidylyltransferase, mitochondrial (TAM41, P53230); Phosphatidylglycerophosphatase GEP4, mitochondrial (GEP4, P38812); Protein UPS1, mitochondrial (UPS1, Q05776); Mitochondrial distribution and morphology protein 34 (MDM34, P53083); Phosphatidate cytidylyltransferase (CDS1, P38221); Mitochondrial distribution and morphology protein 35 (MDM35, O60200); Maintenance of mitochondrial morphology protein 1 (MMM1, P41800); Mitochondrial distribution and morphology protein 10 (MDM10, P18409); Mitochondrial distribution and morphology protein 12 (MDM12, Q92328); Cardiolipin synthase (CMP-forming) (CRD1, Q07560); lipase Cldp1 (CENPK1137D_3078, N1P9W4); transacylase Taz1p (CENPK1137D_1833, N1NWI7)

Metabolites
(2E)-Hexadecenoyl-CoA; 1-MLCL(0:0/12:0/14:0/16:0); 1-palmitoylglycerol 3-phosphate; 2-MLCL(12:0/14:0/16:0/0:0); CDP-DG(12:0/14:0); CDP-DG(16:0/20:1(11Z)); CL(12:0/14:0/16:0/20:1(11Z)); Coenzyme A; Cytidine monophosphate; Cytidine triphosphate; Glycerol 3-phosphate; Glycerone phosphate; Hydrogen Ion; NADP; NADPH; PA(12:0/14:0); PG(16:0/16:0); PGP(16:0/16:0); Palmityl-CoA; Phosphate; Pyrophosphate; Water

References
PMID 8196651, PMID 7961476, PMID 15210723, PMID 7476212, PMID 8789261, PMID 9169874, PMID 11544256, PMID 8196765, PMID 24374639, PMID 7608137, PMID 1332308, PMID 8972579, PMID 8203164